1,4-dimethylbenzene degradation to 4-methylbenzoate in an organism or community that the file does not name
Subsystem of GCA_002925905.1 (dienerlab/2026_strain_course), a genome-scale metabolic model of an organism or community that the file does not name. It holds 9 reactions and 15 genes.

1. 4-hydroxybenzaldehyde:NAD+ oxidoreductase, EC 1.2.1.28
   H2O + NAD + p-Hydroxybenzaldehyde <-> 2 H+ + NADH + 4-Hydroxybenzoate  (cytosol)
   Genes: PRDB01000001_1_1227 or PRDB01000001_1_880 or PRDB01000002_1_49 or PRDB01000007_1_26 or PRDB01000007_1_68 or PRDB01000007_1_75 or PRDB01000008_1_181 or PRDB01000011_1_191

2. Benzaldehyde:NAD+ oxidoreductase, EC 1.2.1.29
   H2O + NAD + Benzaldehyde <-> 2 H+ + NADH + Benzoate  (cytosol)
   Genes: PRDB01000001_1_1227 or PRDB01000001_1_880 or PRDB01000002_1_49 or PRDB01000006_1_224 or PRDB01000007_1_26 or PRDB01000007_1_75 or PRDB01000008_1_181 or PRDB01000011_1_191

3. Phenylethylalcohol:NAD+ oxidoreductase, EC 1.1.1.1
   NAD + 2-phenylethanol <-> H+ + NADH + alpha-Tolualdehyde  (cytosol)
   Genes: PRDB01000001_1_326 or PRDB01000002_1_223 or PRDB01000007_1_140 or PRDB01000007_1_37 or PRDB01000014_1_155 or PRDB01000020_1_113

4. 4-Hydroxyphenylethanol:NAD+ oxidoreductase, EC 1.1.1.1
   NAD + Tyrosol <-> H+ + NADH + 4-Hydroxyphenylacetaldehyde  (cytosol)
   Genes: PRDB01000001_1_326 or PRDB01000002_1_223 or PRDB01000007_1_140 or PRDB01000007_1_37 or PRDB01000014_1_155 or PRDB01000020_1_113

5. p-Methylbenzaldehyde:NADP+ oxidoreductase, EC 1.2.1.28
   H2O + NADP + p-Tolualdehyde <-> 2 H+ + NADPH + Toluate  (cytosol)

6. Benzaldehyde dehydrogenase, EC 1.2.1.28
   H2O + NAD + p-Tolualdehyde <-> 2 H+ + NADH + Toluate  (cytosol)

7. rxn03934, EC 1.2.1.28
   H2O + NADP + o-Tolualdehyde <-> 2 H+ + NADPH + o-Toluate  (cytosol)

8. rxn03935, EC 1.2.1.28
   H2O + NADP + m-Tolualdehyde <-> 2 H+ + NADPH + m-toluate  (cytosol)

9. 3-hydroxybenzaldehyde:NAD+ oxidoreductase, EC 1.2.1.28
   H2O + NAD + 3-Hydroxybenzaldehyde <-> 2 H+ + NADH + 3-Hydroxybenzoate  (cytosol)
   Genes: PRDB01000001_1_1227 or PRDB01000001_1_880 or PRDB01000002_1_49 or PRDB01000007_1_26 or PRDB01000007_1_68 or PRDB01000007_1_75 or PRDB01000008_1_181 or PRDB01000011_1_191

Genes: PRDB01000001_1_1227, PRDB01000001_1_880, PRDB01000002_1_49, PRDB01000007_1_26, PRDB01000007_1_68, PRDB01000007_1_75, PRDB01000008_1_181, PRDB01000011_1_191, PRDB01000006_1_224, PRDB01000001_1_326, PRDB01000002_1_223, PRDB01000007_1_140, PRDB01000007_1_37, PRDB01000014_1_155, PRDB01000020_1_113